Benzoate degradation in Lactobacillus jensenii
Subsystem of Lactobacillus jensenii IM18-3 (Tjmoutinho/Lactobacillus), a genome-scale metabolic model of Lactobacillus jensenii. It holds 3 reactions and 2 genes.
The model file names no subsystems; reactions are grouped by the subsystem or pathway that their identifiers have in BiGG, VMH, KEGG or MetaCyc, so a group may be only a fragment of its pathway.

reaction | equation | compartment | EC | gene rule | PMID
(S)-3-Hydroxybutanoyl-CoA:NADP+ oxidoreductase | NADP + (S)-3-Hydroxybutyryl-CoA ⇌ NADPH + H+ + Acetoacetyl-CoA | cytosol | 1.1.1.157 | 1434654_._3_._peg_._1236 or 1434654_._3_._peg_._1236 | -
4-Carboxymuconolactone carboxy-lyase | H+ + 4-Carboxymuconolactone → CO2 + 3-oxoadipate-enol-lactone | cytosol | 4.1.1.44 | 1434654_._3_._peg_._312 | -
4-hydroxybenzoate,NADPH:oxygen oxidoreductase (1-hydroxylating, decarboxylating) | H2O + NADP + CO2 + Quinol → NADPH + O2 + 2 H+ + 4-Hydroxybenzoate | cytosol | 1.14.13.64 | - | -

Genes: 1434654_._3_._peg_._1236, 1434654_._3_._peg_._312